Peptidoglycan biosynthesis in Atopobium minutum 10063974
Subsystem of 997872.3 (emmamglass/ProbioticsAndWomensHealth), a genome-scale metabolic model of Atopobium minutum 10063974. It holds 7 reactions and 9 genes.
The model file names no subsystems; reactions are grouped by the subsystem or pathway that their identifiers have in BiGG, VMH, KEGG or MetaCyc, so a group may be only a fragment of its pathway.
Gene identifiers with a prefix, such as nhl:Nhal_1965, appear to be sequence matches in KEGG and can belong to other species.

reaction | equation | compartment | EC | gene rule | PMID
rxn03901_c: Undecaprenyl-diphosphate phosphohydrolase | Bactoprenyl diphosphate + H2O → Phosphate + 2 H+ + Undecaprenylphosphate | cytosol | 3.6.1.27 | nhl:Nhal_1965 or ols:Olsu_1494 | -
rxn03903_c: Udpmurac(Oyl-L-Ala-D-Gamma-Glu-L-Lys-D-Ala-D-Ala):Undecaprenyl-Phosphate Phospho-N-Acetylmuramoyl-Pentapeptide-Transferase | UDPMurAc(oyl-L-Ala-D-gamma-Glu-L-Lys-D-Ala-D-Ala) + Undecaprenylphosphate ⇌ MurAc(oyl-L-Ala-D-gamma-Glu-L-Lys-D-Ala-D-Ala)-diphospho- undecaprenol + UMP | cytosol | 2.7.8.13 | ols:Olsu_1101 | -
rxn03904_c: Udp-N-Acetylmuramoyl-L-Alanyl-Gamma-D-Glutamyl-Meso-2,6-Diaminopimeloyl-D-Alanyl-D-Alanine:Undecaprenyl-Phosphate Phospho-N-Acetylmuramoyl-Pentapeptide-Transferase | Undecaprenylphosphate + UDP-N-acetylmuramoyl-L-alanyl-D-glutamyl-6-carboxy-L-lysyl-D-alanyl- D-alanine ⇌ UMP + Undecaprenyl-diphospho-N-acetylmuramoyl-L-alanyl-D-glutamyl-meso-2-6-diaminopimeloyl-D-alanyl-D-alanine | cytosol | 2.7.8.13 | ols:Olsu_1101 | -
rxn03408_c: Udp-N-Acetyl-D-Glucosamine:Undecaprenyl-Diphospho-N-Acetylmuramoyl-L-Alanyl-Gamma-D-Glutamyl-Meso-2,6-Diaminopimeloyl-D-Alanyl-D-Alanine 4-Beta-N-Acetylglucosaminlytransferase | Undecaprenyl-diphospho-N-acetylmuramoyl-L-alanyl-D-glutamyl-meso-2-6-diaminopimeloyl-D-alanyl-D-alanine + UDP-N-acetylglucosamine ⇌ Undecaprenyl-diphospho-N-acetylmuramoyl--N-acetylglucosamine-L-ala-D-glu-meso-2-6-diaminopimeloyl-D-ala-D-ala + UDP | cytosol | 2.4.1.227 | ols:Olsu_1098 or lxy:O159_16300 | -
rxn03933_c: Udp-N-Acetyl-D-Glucosamine:N-Acetyl-Alpha-D-Muramyl(Oyl-L-Ala-Gamma-D-Glu-L-Lys-D-Ala-D-Ala)-Diphosphoundecaprenol 4-Beta-N-Acetylglucosaminlytransferase | MurAc(oyl-L-Ala-D-gamma-Glu-L-Lys-D-Ala-D-Ala)-diphospho- undecaprenol + UDP-N-acetylglucosamine ⇌ Undecaprenyl-diphospho-N-acetylmuramoyl-(N-acetylglucosamine)-L-alanyl-gamma-D-glutamyl-L-lysyl-D-alanyl-D-alanine + UDP | cytosol | 2.4.1.227 | ols:Olsu_1098 or lxy:O159_16300 | -
rxn02009_c: Udp-N-Acetylmuramoyl-L-Alanyl-D-Glutamate:L-Lysine Gamma-Ligase (Adp-Forming) | L-Lysine + ATP + UDP-N-acetylmuramoyl-L-alanyl-D-glutamate → UDP-N-acetylmuramoyl-L-alanyl-D-glutamyl-L-lysine + ADP + Phosphate + H+ | cytosol | 6.3.2.7 | olo:ADJ70_02405 | -
rxn03140_c: Udp-N-Acetylmuramoyl-L-Alanyl-D-Glutamyl-L-Lysine:Alanyl-D-Alanine Ligase (Adp-Forming) | UDP-N-acetylmuramoyl-L-alanyl-D-glutamyl-L-lysine + ATP + Ala-Ala ⇌ UDP-N-acetylmuramoyl-L-alanyl-D-glutamyl-L-lysyl-D-alanyl-D-alanine + ADP + Phosphate + H+ | cytosol | 6.3.2.10 | ols:Olsu_1102 or slac:SKTS_14590 or halk:CUU95_12670 | -